Path2Models BMID000000140762: Steroid degradation
Organism: Chlorobium phaeobacteroides (strain DSM 266)
10 reactions and 2 genes.
The model assigns no subsystems; reactions are grouped by the KEGG pathway of their KEGG reaction, so a group may be only a fragment of its pathway. Arrows are two-way because the pipeline did not curate directions.

- H2O + 3-Hydroxy-5,9,17-trioxo-4,5:9,10-disecoandrosta-1(10),2-dien-4-oate <-> H(+) + 2-Hydroxy-cis-hex-2,4-dienoate + 9,17-dioxo-1,2,3,4,10,19-hexanorandrostan-5-oate in the intracellular. 4,5:9,10-diseco-3-hydroxy-5,9,17-trioxoandrosta-1(10),2-diene-4-oate hydrolase ( (2Z,4Z)-2-hydroxyhexa-2,4-dienoate-forming) (EC 3.7.1.17), encoded by MetaCyc_GHX4_1670_MONOMER.
- H(+) + 3-Hydroxy-5,9,17-trioxo-4,5:9,10-disecoandrosta-1(10),2-dien-4-oate <-> 3,4-dihydroxy-9,10-secoandrosta-1,3,5(10)-triene-9,17-dione + dioxygen in the intracellular. 3,4-Dihydroxy-9,10-secoandrosta-1,3,5(10)-triene-9,17-dione:oxygen 4,5-oxidoreductase (decyclizing) (EC 1.13.11.25), no gene assigned.
- H(+) + H2O + 3,4-dihydroxy-9,10-secoandrosta-1,3,5(10)-triene-9,17-dione + flavin mononucleotide <-> FMNH2 + dioxygen + 3-hydroxy-9,10-secoandrosta-1,3,5(10)-triene-9,17-dione in the intracellular. 3-hydroxy-9,10-secoandrosta-1,3,5(10)-triene-9,17-dione,FMNH2:oxygen oxidoreductase (EC 1.14.14.12), no gene assigned.
- 3-hydroxy-9,10-secoandrosta-1,3,5(10)-triene-9,17-dione <-> 9alpha-hydroxyandrosta-1,4-diene-3,17-dione in the intracellular. R09885, no gene assigned.
- H2O + 9alpha-hydroxyandrosta-1,4-diene-3,17-dione + NAD(+) <-> H(+) + NADH(2-) + androsta-1,4-diene-3,17-dione + dioxygen in the intracellular. androsta-1,4-diene-3,17-dione,NADH:oxygen oxidoreductase (9alpha-hydroxylating) (EC 1.14.13.142), no gene assigned.
- androstenedione + an oxidized electron acceptor <-> AH2 + androsta-1,4-diene-3,17-dione in the intracellular. androstenedione:acceptor Delta1-oxidoreductase (EC 1.3.99.4), no gene assigned.
- 5alpha-androstane-3,17-dione + an oxidized electron acceptor <-> androstenedione + AH2 in the intracellular. 3-Oxo-5alpha-steroid:(acceptor) delta4-oxidoreductase (EC 1.3.99.5), no gene assigned.
- H(+) + androstenedione + NADPH <-> testosterone + NADP(+) in the intracellular. Testosterone:NADP+ 17-oxidoreductase (EC 1.1.1.239, 1.1.1.51, 1.1.1.62, 1.1.1.63, 1.1.1.64), encoded by MetaCyc_GHX4_1714_MONOMER.
- H(+) + NADH(2-) + 5-androstene-3,17-dione <-> dehydroepiandrosterone + NAD(+) in the intracellular. dehydroepiandrosterone:NAD+ oxidoreductase (EC 1.1.1.145, 1.1.1.51), encoded by MetaCyc_GHX4_1714_MONOMER.
- H2O + 3-oxocholest-4-en-26-ol + NAD(+) <-> H(+) + NADH(2-) + dioxygen + cholest-4-en-3-one in the intracellular. cholest-4-en-3-one,NADH:oxygen oxidoreductase (26-hydroxylating) (EC 1.14.13.141), no gene assigned.

Genes: MetaCyc_GHX4_1714_MONOMER, MetaCyc_GHX4_1670_MONOMER